One subsystem of AGORA2 Erysipelotrichaceae bacterium 5 2 54FAA, a genome-scale metabolic model of Erysipelotrichaceae bacterium 5 2 54FAA, version 2.01: 8 reactions and 4 genes.

1. acetyl-CoA C-acyltransferase (butanoyl-CoA) (r), EC 2.3.1.16
   Acetyl-CoA + Butanoyl-CoA <-> 3-Oxohexanoyl-CoA + CoA  (cytosol)
   Genes: 552396.3.peg.1833 or 552396.3.peg.1833

2. acetyl-CoA C-acyltransferase (hexanoyl-CoA) (r), EC 2.3.1.16
   Acetyl-CoA + Hexanoyl-CoA (n-C6:0CoA) <-> 3-Oxooctanoyl-CoA + CoA  (cytosol)
   Genes: 552396.3.peg.1833

3. acetyl-CoA C-acyltransferase (octanoyl-CoA) (r), EC 2.3.1.16
   Acetyl-CoA + Octanoyl-CoA (n-C8:0CoA) <-> 3-Oxodecanoyl-CoA + CoA  (cytosol)
   Genes: 552396.3.peg.1833

4. acetyl-CoA C-acyltransferase (decanoyl-CoA) (r), EC 2.3.1.16
   Acetyl-CoA + Decanoyl-CoA (n-C10:0CoA) <-> 3-Oxododecanoyl-CoA + CoA  (cytosol)
   Genes: 552396.3.peg.1833

5. acetyl-CoA C-acyltransferase (dodecanoyl-CoA) (r), EC 2.3.1.16
   Acetyl-CoA + Dodecanoyl-CoA (n-C12:0CoA) <-> 3-Oxotetradecanoyl-CoA + CoA  (cytosol)
   Genes: 552396.3.peg.1833

6. acetyl-CoA C-acyltransferase (tetradecanoyl-CoA) (r), EC 2.3.1.16
   Acetyl-CoA + Tetradecanoyl-CoA (n-C14:0CoA) <-> 3-oxopalmitoyl-CoA(4-) + CoA  (cytosol)
   Genes: 552396.3.peg.1833

7. Acetyl Coenzyme A Acp Transacylase, EC 2.3.1.38
   acyl carrier protein + Acetyl-CoA <-> Acetyl-ACP + CoA  (cytosol)
   Genes: 552396.3.peg.2421 and 552396.3.peg.2426

8. Malonyl Coenzyme A-Acp Transacylase, EC 2.3.1.85
   acyl carrier protein + Malonyl-CoA <-> CoA + Malonyl-[acyl-carrier protein]  (cytosol)
   Genes: 552396.3.peg.2423

Subsystem: Fatty acid oxidation